One subsystem of RAW264_7_without metabolites (mabouelkheirdepauw/modelwithoutmetabolites), a genome-scale metabolic model of Mus musculus: 25 reactions and 46 genes.

1. Myo Inositol 1 phosphate synthase, EC 5.5.1.4
   D-Glucose 6-phosphate → 1D-myo-Inositol 1-phosphate  (cytoplasm)
   Genes: Isyna1

2. Myo-inositol 1-phosphatase, EC 3.1.3.25
   H2O + 1D-myo-Inositol 1-phosphate → myo-Inositol + Phosphate  (cytoplasm)
   Genes: (Impa1) or (Impa2)

3. Myo-Inositol:oxygen oxidoreductase, EC 1.13.99.1
   myo-Inositol + O2 → D-Glucuronate + H2O + H+  (cytoplasm)
   Genes: Miox

4. Phosphatidylinositol 4-phosphate phospholipase C
   H2O + 1-Phosphatidyl-1D-myo-inositol 4-phosphate (Homo sapiens) → diacylglycerol (homo sapiens) + H+ + 1D-myo-Inositol 1;4-bisphosphate  (cytoplasm)
   Genes: (Plcb1) or (Plcg2) or (S0001) or (Plcz1) or (Plcb2) or (Plcd4) or (Plcg1) or (Plch1) or (Plce1) or (Plcd3) or (Plcb4) or (Plch2) or (Plcb3) or (Plcg1) or (Plcb4) or (Plcxd2) or (Plcb1) or (Plcd1)

5. D-myo-Inositol-1,4-bisphosphate 1-phosphohydrolase, EC 3.1.3.57
   H2O + 1D-myo-Inositol 1;4-bisphosphate → 1D-myo-Inositol 4-phosphate + Phosphate  (cytoplasm)
   Genes: Inpp1

6. 1D-myo-Inositol 4-phosphate phosphohydrolase, EC 3.1.3.25
   H2O + 1D-myo-Inositol 4-phosphate → myo-Inositol + Phosphate  (cytoplasm)
   Genes: (Impa1) or (Impa2)

7. Phosphatidylinositol 5-kinase
   ATP + phosphatidylinositol (homo sapiens) → ADP + H+ + 1-Phosphatidyl-1D-myo-inositol 5-phosphate (Homo sapiens)  (cytoplasm)
   Genes: (Pip5k1a) or (Pip5k1c) or (Pip5k1b)

8. Phosphatidylinositol-5-phosphate 4-kinase
   ATP + 1-Phosphatidyl-1D-myo-inositol 5-phosphate (Homo sapiens) → ADP + H+ + phosphatidylinositol 4;5-bisphosphate (Homo sapiens)  (cytoplasm)
   Genes: (Pi4ka) or (Pi4k2a) or (Pi4kb)

9. Phosphatidylinositol 4,5-bisphosphate 3-kinase
   ATP + phosphatidylinositol 4;5-bisphosphate (Homo sapiens) → ADP + H+ + phosphatidylinositol-3;4;5-trisphosphate (Homo sapiens)  (cytoplasm)
   Genes: (Pik3ca and Pik3r3) or (Pik3cd and Pik3r1) or (Pik3ca and Pik3r1) or (Pik3r1 and Pik3cb) or (Pik3cd and Pik3r1) or (Hcst and Pik3cg) or (Pik3cd and Pik3r2) or (Pik3cb and Pik3r1) or (Pik3r3 and Pik3cb) or (Pik3r2 and Pik3cb) or (Pik3cb and Pik3r1) or (Pik3ca and Pik3r1) or (Pik3r1 and Pik3ca) or (Pik3r5 and Pik3cg) or (Pik3cd and Pik3r3) or (Pik3r1 and Pik3cd) or (Pik3r2 and Pik3ca)

10. Phosphatidylinositol-3,4,5-trisphosphate 3-phosphatase
   H2O + phosphatidylinositol-3;4;5-trisphosphate (Homo sapiens) → phosphatidylinositol 4;5-bisphosphate (Homo sapiens) + Phosphate  (cytoplasm)
   Genes: Pten

11. Phosphatidylinositol 4,5-bisphosphate phospholipase C
   H2O + phosphatidylinositol 4;5-bisphosphate (Homo sapiens) → diacylglycerol (homo sapiens) + H+ + 1D-myo-Inositol 1;4;5-trisphosphate  (cytoplasm)
   Genes: (Plch2) or (Plcb4) or (Plcd1) or (Plcd3) or (Plcz1) or (Plcd4) or (S0001) or (Plcb3) or (Plcb4) or (Plch1) or (Plcb1) or (Plcxd2) or (Plcg1) or (Plcg1) or (Plcb1) or (Plce1) or (Plcb2) or (Plcg2)

12. Inositol-1,4,5-trisphosphate 3-kinase
   ATP + 1D-myo-Inositol 1;4;5-trisphosphate → ADP + H+ + 1D-myo-Inositol 1;3;4;5-tetrakisphosphate  (cytoplasm)
   Genes: (Itpka) or (Itpkc) or (Itpkb)

13. D-myo-Inositol 1,3,4,5-tetrakisphosphate 5-phosphohydrolase
   H2O + 1D-myo-Inositol 1;3;4;5-tetrakisphosphate → 1D-myo-Inositol 1;3;4-trisphosphate + Phosphate  (cytoplasm)
   Genes: (Inpp5d) or (Synj1) or (Inppl1) or (S0001) or (Synj1) or (S0001) or (Inpp5b) or (Inpp5e) or (Inpp5a)

14. Inositol-1,3,4-trisphosphate 4-phosphatase, EC 3.1.3.66
   H2O + 1D-myo-Inositol 1;3;4-trisphosphate → 1D-myo-Inositol 1;3-bisphosphate + Phosphate  (cytoplasm)

15. Inositol-1,3-bisphosphate 3-phosphatase, EC 3.1.3.64
   H2O + 1D-myo-Inositol 1;3-bisphosphate → 1D-myo-Inositol 1-phosphate + Phosphate  (cytoplasm)

16. D-myo-Inositol-1,4,5-trisphosphate 5-phosphohydrolase
   H2O + 1D-myo-Inositol 1;4;5-trisphosphate → 1D-myo-Inositol 1;4-bisphosphate + Phosphate  (cytoplasm)
   Genes: (Inpp5d) or (Synj1) or (Inppl1) or (S0001) or (Synj1) or (S0001) or (Inpp5b) or (Inpp5e) or (Inpp5a)

17. Phosphatidylinositol-3,4,5-trisphosphate 5-phosphatase
   H2O + phosphatidylinositol-3;4;5-trisphosphate (Homo sapiens) → phosphatidylinositol-3;4-bisphosphate (Homo sapiens) + Phosphate  (cytoplasm)
   Genes: (Inpp5b) or (S0001) or (Inpp5d) or (Inppl1) or (Synj2) or (Inpp5e) or (Synj1) or (S0001) or (Synj1) or (Inpp5a)

18. Phosphatidylinositol 3,4-bisphosphate 5-kinase
   ATP + phosphatidylinositol-3;4-bisphosphate (Homo sapiens) → ADP + H+ + phosphatidylinositol-3;4;5-trisphosphate (Homo sapiens)  (cytoplasm)
   Genes: (Pip5k1a) or (Pip5k1c) or (Pip5k1b)

19. Phosphatidylinositol phospholipase C
   H2O + phosphatidylinositol (homo sapiens) → diacylglycerol (homo sapiens) + H+ + 1D-myo-Inositol 1-phosphate  (cytoplasm)
   Genes: (Plcb1) or (Plcg2) or (S0001) or (Plcz1) or (Plcb2) or (Plcd4) or (Plcg1) or (Plch1) or (Plce1) or (Plcd3) or (Plcb4) or (Plch2) or (Plcb3) or (Plcg1) or (Plcb4) or (Plcxd2) or (Plcb1) or (Plcd1)

20. Phosphatidylinositol-4-phosphate 4-phosphatase, nuclear
   H2O + 1-Phosphatidyl-1D-myo-inositol 4-phosphate (Homo sapiens) → phosphatidylinositol (homo sapiens) + Phosphate  (nucleus)

21. Phosphatidylinositol 4-kinase, nuclear
   ATP + phosphatidylinositol (homo sapiens) → ADP + H+ + 1-Phosphatidyl-1D-myo-inositol 4-phosphate (Homo sapiens)  (nucleus)

22. Phosphatidylinositol 4-phosphate phospholipase C, nucleus
   H2O + 1-Phosphatidyl-1D-myo-inositol 4-phosphate (Homo sapiens) → diacylglycerol (homo sapiens) + H+ + 1D-myo-Inositol 1;4-bisphosphate  (nucleus)
   Genes: (Plcb1) or (Plcb1)

23. Phosphatidylinositol 5-kinase, nuclear
   ATP + phosphatidylinositol (homo sapiens) → ADP + H+ + 1-Phosphatidyl-1D-myo-inositol 5-phosphate (Homo sapiens)  (nucleus)

24. Phosphatidylinositol-5-phosphate 4-kinase, nuclear
   ATP + 1-Phosphatidyl-1D-myo-inositol 5-phosphate (Homo sapiens) → ADP + H+ + phosphatidylinositol 4;5-bisphosphate (Homo sapiens)  (nucleus)

25. Phosphatidylinositol phospholipase C, nucleus
   H2O + phosphatidylinositol (homo sapiens) → diacylglycerol (homo sapiens) + H+ + 1D-myo-Inositol 1-phosphate  (nucleus)
   Genes: (Plcb1) or (Plcb1)

Genes: Miox, Inpp5d, Synj1, Inppl1, S0001, Inpp5b, Inpp5e, Inpp5a, Itpka, Itpkc, Itpkb, Inpp1, Impa1, Impa2, Isyna1, Pten, Synj2, Pip5k1a, Pip5k1c, Pip5k1b, Pik3ca, Pik3r3, Pik3cd, Pik3r1, Pik3cb, Hcst, Pik3cg, Pik3r2, Pik3r5, Plch2, Plcb4, Plcd1, Plcd3, Plcz1, Plcd4, Plcb3, Plch1, Plcb1, Plcxd2, Plcg1, Plce1, Plcb2, Plcg2, Pi4ka, Pi4k2a, Pi4kb

Subsystem: Inositol Phosphate Metabolism